Pathway: Other glycan degradation - Dactylosporangium vinaceum NRRL B-16293
KEGG pathway dmat00511
Organism: Dactylosporangium vinaceum NRRL B-16293 (Prokaryotes > Bacteria > Actinomycetota > Dactylosporangium)
Derived from the reference map by orthology, which does not show that the pathway is active here.
Class: Metabolism > Glycan biosynthesis and metabolism

## Genes
  Dmats_16800: DUF4981 domain-containing protein [K01190; EC 3.2.1.23]
  Dmats_28355: glycoside hydrolase family 2 protein [K01192; EC 3.2.1.25]
  Dmats_30650: glycoside hydrolase family 2 protein [K01192; EC 3.2.1.25]
  Dmats_33135: glycoside hydrolase family 2 protein [K01192; EC 3.2.1.25]
  Dmats_14715: ricin-type beta-trefoil lectin domain protein [K01201; EC 3.2.1.45]
  Dmats_30130: discoidin domain-containing protein [K01201; EC 3.2.1.45]
  Dmats_20070: alpha-L-fucosidase [K01206; EC 3.2.1.51]
  Dmats_20750: beta-N-acetylhexosaminidase [K12373; EC 3.2.1.52]
  Dmats_37465: family 20 glycosylhydrolase [K12373; EC 3.2.1.52]
